RECON1 (escher/escher.github.io): Alkaloid biosynthesis II
Organism: Homo sapiens
5 reactions and 5 genes.
The model file names no subsystems; reactions are grouped by the subsystem or pathway that their identifiers have in BiGG, VMH, KEGG or MetaCyc, so a group may be only a fragment of its pathway.

1. Carboxylesterase (cocaine) (er), EC 3.1.1.84
   cocaine + H2O → Benzoate + H+ + ecgonine methyl ester  (endoplasmic reticulum)
   Genes: CES2

2. ecgonine methyl esterase (ER), EC 3.1.1.-
   H2O + ecgonine methyl ester → ecgonine + H+ + Methanol  (endoplasmic reticulum)
   Genes: AADAC

3. Ecgonine isomerase (ER), EC 5.1.-.-
   ecgonine ⇌ pseudoecgonine  (endoplasmic reticulum)

4. Pseudoecgonine CoA transferase (ER)
   CoA + pseudoecgonine + ATP + H+ → AMP + Pseudoecgonyl-CoA + Diphosphate  (endoplasmic reticulum)

5. N-Methylputrescine:oxygen oxidoreductase (deaminating), EC 1.4.3.21, 1.4.3.6
   N-Methylputrescine + O2 → Hydrogen peroxide + 1-Methylpyrrolinium + Ammonium  (cytosol)
   Genes: AOC2 or AOC2 or AOC3 or AOC1

Genes: CES2, AADAC, AOC2, AOC3, AOC1